Purine metabolism in Shewanella woodyi (strain ATCC 51908 / MS32)
Subsystem of Path2Models BMID000000141106, a genome-scale metabolic model of Shewanella woodyi (strain ATCC 51908 / MS32). It holds 94 reactions and 118 genes.
The model assigns no subsystems; reactions are grouped by the KEGG pathway of their KEGG reaction, so a group may be only a fragment of its pathway. Arrows are two-way because the pipeline did not curate directions.

1. ATP:pyruvate 2-O-phosphotransferase (MNXR4545_i), EC 2.7.1.40
   pyruvate + ATP ⇌ H(+) + ADP + phosphoenolpyruvate  (intracellular)
   Genes: Swoo_2541 or Swoo_1783 or Swoo_2715 or MetaCyc_GI2C_2608_MONOMER

2. GTP:pyruvate 2-O-phosphotransferase (MNXR59149_i), EC 2.7.1.40
   H(+) + pyruvate + GTP ⇌ H(+) + GDP(2-) + phosphoenolpyruvate  (intracellular)
   Genes: Swoo_2541 or Swoo_1783

3. 2'-Deoxyguanosine 5'-diphosphate:oxidized-thioredoxin 2'-oxidoreductase (MNXR55888_i), EC 1.17.4.1
   thioredoxin + GDP(2-) ⇌ thioredoxin disulfide + H2O + dGDP  (intracellular)
   Genes: Swoo_2302 or Swoo_2303

4. ATP:dGMP phosphotransferase (MNXR55214_i), EC 2.7.4.12, 2.7.4.8
   dGDP + ADP ⇌ ATP + dGMP(2-)  (intracellular)
   Genes: Swoo_4581

5. 2'-Deoxyguanosine 5'-monophosphate phosphohydrolase (MNXR3881_i), EC 3.1.3.2, 3.1.3.31, 3.1.3.5, 3.1.3.6, 3.6.1.11
   H2O + dGMP(2-) ⇌ 2'-deoxyguanosine + phosphate  (intracellular)
   Genes: Swoo_1539 or Swoo_1951 or Swoo_1952 or Swoo_2265 or Swoo_3345

6. Deoxyguanosine:orthophosphate ribosyltransferase (MNXR4525_i), EC 2.4.2.1, 2.4.2.4
   guanine + 2-deoxy-alpha-D-ribose 1-phosphate(2-) ⇌ 2'-deoxyguanosine + phosphate  (intracellular)
   Genes: Swoo_3422 or Swoo_3546 or Swoo_3884 or MetaCyc_GI2C_3537_MONOMER or MetaCyc_GI2C_3661_MONOMER or MetaCyc_GI2C_4017_MONOMER

7. dGTP triphosphohydrolase (MNXR3905_i), EC 3.1.5.1
   H2O + dGTP(3-) ⇌ H(+) + triphosphate(4-) + 2'-deoxyguanosine  (intracellular)
   Genes: Swoo_2264

8. ATP:deoxyguanosine 5'-phosphotransferase (MNXR1527_i), EC 2.7.1.113, 2.7.1.74
   H(+) + dGMP(2-) + ADP ⇌ ATP + 2'-deoxyguanosine  (intracellular)
   Genes: Swoo_1539 or Swoo_1951 or Swoo_1952 or Swoo_2265 or Swoo_3345

9. 2'-Deoxyguanosine 5'-triphosphate diphosphohydrolase (MNXR3894_i), EC 3.5.4.25, 3.6.1.-, 3.6.1.19, 3.6.1.23, 3.6.1.55, 3.6.1.56
   H2O + dGTP(3-) ⇌ H(+) + diphosphate(3-) + dGMP(2-)  (intracellular)
   Genes: Swoo_1327

10. 5-phosphoribosylamine:diphosphate phospho-alpha-D-ribosyltransferase (glutamate-amidating) (MNXR55597_i), EC 2.4.2.14
   H2O + L-glutamine zwitterion + 5-phosphoribosyl diphosphate ⇌ diphosphate(3-) + 5-phosphonato-D-ribosylaminium(1-) + L-glutamate  (intracellular)
   Genes: Swoo_2980 or MetaCyc_GI2C_3078_MONOMER

11. Xanthosine-5'-phosphate:L-glutamine amido-ligase (AMP-forming) (MNXR32727_i), EC 6.3.4.1, 6.3.5.2
   H2O + 5'-xanthylate(2-) + ATP + L-glutamine zwitterion ⇌ 2 H(+) + diphosphate(3-) + GMP(3-) + AMP + L-glutamate  (intracellular)
   Genes: Swoo_1560 or MetaCyc_GI2C_1583_MONOMER or MetaCyc_GI2C_2150_MONOMER or MetaCyc_GI2C_2683_MONOMER

12. 5'-Phosphoribosylformylglycinamide:L-glutamine amido-ligase (ADP-forming) (MNXR55855_i), EC 6.3.5.3
   H2O + ATP + L-glutamine zwitterion + N(2)-formyl-N(1)-(5-phospho-D-ribosyl)glycinamide(2-) ⇌ H(+) + 2-(Formamido)-N1-(5-prime-phosphoribosyl)acetamidine + ADP + L-glutamate + phosphate  (intracellular)
   Genes: Swoo_1564 or MetaCyc_GI2C_1587_MONOMER

13. 2-(Formamido)-N1-(5-phosphoribosyl)acetamidine cyclo-ligase (ADP-forming) (MNXR55853_i), EC 6.3.3.1
   H(+) + ATP + 2-(Formamido)-N1-(5-prime-phosphoribosyl)acetamidine ⇌ H(+) + 5-amino-1-(5-phosphonato-D-ribosyl)imidazol-3-ium + ADP + phosphate  (intracellular)
   Genes: Swoo_2744 or MetaCyc_GI2C_2835_MONOMER

14. 5-amino-1-(5-phospho-D-ribosyl)imidazole:carbon-dioxide ligase (ADP-forming) (MNXR590_i), EC 6.3.4.18
   2 H(+) + 5-carboxylatoamino-1-(5-O-phosphonato-D-ribosyl)imidazole(3-) + ADP + phosphate ⇌ ATP + 5-amino-1-(5-phosphonato-D-ribosyl)imidazol-3-ium + bicarbonate  (intracellular)
   Genes: Swoo_3322 or MetaCyc_GI2C_3426_MONOMER

15. 1-(5-phospho-D-ribosyl)-5-amino-4-imidazolecarboxylate carboxy-lyase (MNXR592_i), EC 4.1.1.21
   2 H(+) + 5-amino-1-(5-phosphonato-D-ribosyl)imidazole-4-carboxylate ⇌ CO(2) + 5-amino-1-(5-phosphonato-D-ribosyl)imidazol-3-ium  (intracellular)
   Genes: MetaCyc_GI2C_3425_MONOMER

16. ATP:carbamate phosphotransferase (MNXR1064_i), EC 2.7.2.2
   2 H(+) + carbamoyl phosphate(2-) + ADP ⇌ CO(2) + NH4(+) + ATP  (intracellular)

17. Deoxyadenosine aminohydrolase (MNXR1403_i), EC 3.5.4.17, 3.5.4.4
   H(+) + H2O + 2'-deoxyadenosine ⇌ NH4(+) + 2'-deoxyinosine  (intracellular)
   Genes: Swoo_1121 or MetaCyc_GI2C_1138_MONOMER or MetaCyc_GI2C_3832_MONOMER

18. Deoxyinosine:orthophosphate ribosyltransferase (MNXR4527_i), EC 2.4.2.1, 2.4.2.4
   hypoxanthine + 2-deoxy-alpha-D-ribose 1-phosphate(2-) ⇌ phosphate + 2'-deoxyinosine  (intracellular)
   Genes: Swoo_3422 or Swoo_3546 or Swoo_3884 or MetaCyc_GI2C_3537_MONOMER or MetaCyc_GI2C_3661_MONOMER or MetaCyc_GI2C_4017_MONOMER

19. Adenosine aminohydrolase (MNXR466_i), EC 3.5.4.4
   H(+) + H2O + adenosine ⇌ NH4(+) + inosine  (intracellular)
   Genes: Swoo_1121 or MetaCyc_GI2C_1138_MONOMER or MetaCyc_GI2C_3832_MONOMER

20. ATP:inosine 5'-phosphotransferase (MNXR3111_i), EC 2.7.1.73
   H(+) + IMP(2-) + ADP ⇌ ATP + inosine  (intracellular)
   Genes: Swoo_1799 or MetaCyc_GI2C_1845_MONOMER

21. Inosine 5'-monophosphate phosphohydrolase (MNXR3873_i), EC 3.1.3.1, 3.1.3.31, 3.1.3.5
   inosine + phosphate ⇌ IMP(2-) + H2O  (intracellular)
   Genes: Swoo_1539 or Swoo_1951 or Swoo_1952 or Swoo_2265 or Swoo_3345 or MetaCyc_GI2C_1998_MONOMER

22. IMP:L-aspartate ligase (GDP-forming) (MNXR54990_i), EC 6.3.4.4
   H(+) + IMP(2-) + L-aspartate(1-) + GTP ⇌ 2 H(+) + GDP(2-) + N(6)-(1,2-dicarboxylatoethyl)-AMP(4-) + phosphate  (intracellular)
   Genes: Swoo_4219 or MetaCyc_GI2C_4358_MONOMER

23. N6-(1,2-dicarboxyethyl)AMP AMP-lyase (fumarate-forming) (MNXR514_i), EC 4.3.2.2
   AMP + fumarate(2-) ⇌ N(6)-(1,2-dicarboxylatoethyl)-AMP(4-)  (intracellular)
   Genes: Swoo_2707 or MetaCyc_GI2C_2789_MONOMER

24. ATP:GMP phosphotransferase (MNXR55568_i), EC 2.7.4.8
   H(+) + GMP(3-) + ATP ⇌ GDP(2-) + ADP  (intracellular)
   Genes: Swoo_4581 or MetaCyc_GI2C_4731_MONOMER

25. polyribonucleotide:phosphate guanylyltransferase (MNXR59154_i), EC 2.7.7.8
   A 3'-phosphopolynucleotide + phosphate ⇌ GDP(2-) + A 3'-phosphopolynucleotide  (intracellular)
   Genes: Swoo_3556

26. polyribonucleotide:phosphate adenylyltransferase (MNXR59152_i), EC 2.7.7.8
   A 3'-phosphopolynucleotide + phosphate ⇌ A 3'-phosphopolynucleotide + ADP  (intracellular)
   Genes: Swoo_3556

27. ATP:polynucleotide adenylyltransferase (MNXR59150_i), EC 2.7.7.19, 2.7.7.48, 2.7.7.6
   ATP + A 3'-phosphopolynucleotide ⇌ diphosphate(3-) + A 3'-phosphopolynucleotide  (intracellular)
   Genes: Swoo_4582 or Swoo_4665 or Swoo_4696 or Swoo_4697

28. GTP:RNA guanylyltransferase (DNA-directed) (MNXR59156_i), EC 2.7.7.48, 2.7.7.6
   A 3'-phosphopolynucleotide + GTP ⇌ diphosphate(3-) + A 3'-phosphopolynucleotide  (intracellular)
   Genes: Swoo_4582 or Swoo_4665 or Swoo_4696 or Swoo_4697

29. ATP diphosphate-lyase (cyclizing; 3',5'-cyclic-AMP-forming) (MNXR485_i), EC 4.6.1.1
   ATP ⇌ diphosphate(3-) + 3',5'-cyclic AMP(1-)  (intracellular)
   Genes: Swoo_0484 or Swoo_1225 or MetaCyc_GI2C_735_MONOMER or MetaCyc_GI2C_1243_MONOMER or MetaCyc_GI2C_501_MONOMER

30. Deoxyadenosine 5'-triphosphate:DNA deoxynucleotidyltransferase (DNA-directed) (MNXR14582_i), EC 2.7.7.7
   diphosphate(3-) + DNA ⇌ dATP + DNA  (intracellular)
   Genes: Swoo_0002 or Swoo_0060 or Swoo_1060 or Swoo_1793 or Swoo_1983 or Swoo_2197 or Swoo_2607 or Swoo_2834 or Swoo_3266 or Swoo_3704

31. 2'-Deoxyadenosine 5'-triphosphate:oxydized-thioredoxin 2'-oxidoreductase (MNXR4645_i), EC 1.17.4.2
   thioredoxin + ATP ⇌ thioredoxin disulfide + H2O + dATP  (intracellular)
   Genes: Swoo_3049

32. ATP:dADP phosphotransferase (MNXR55765_i), EC 2.7.4.6
   ATP + dADP ⇌ dATP + ADP  (intracellular)
   Genes: Swoo_1783 or Swoo_2541 or MetaCyc_GI2C_1829_MONOMER

33. dATP:pyruvate 2-O-phosphotransferase (MNXR59224_i), EC 2.7.1.40
   pyruvate + dATP ⇌ H(+) + dADP + phosphoenolpyruvate  (intracellular)
   Genes: Swoo_2541 or Swoo_1783

34. 2'-Deoxyadenosine 5'-diphosphate:oxidized-thioredoxin 2'-oxidoreductase (MNXR55886_i), EC 1.17.4.1
   thioredoxin + ADP ⇌ thioredoxin disulfide + H2O + dADP  (intracellular)
   Genes: Swoo_2302 or Swoo_2303 or MetaCyc_GI2C_2356_MONOMER or MetaCyc_GI2C_2357_MONOMER

35. ATP:dAMP phosphotransferase (MNXR55198_i), EC 2.7.4.11, 2.7.4.3
   dADP + ADP ⇌ ATP + dAMP  (intracellular)
   Genes: Swoo_1798

36. 2'-Deoxyadenosine 5'-monophosphate phosphohydrolase (MNXR3879_i), EC 3.1.3.5
   H2O + dAMP ⇌ 2'-deoxyadenosine + phosphate  (intracellular)
   Genes: Swoo_1539 or Swoo_1951 or Swoo_1952 or Swoo_2265 or Swoo_3345

37. Deoxyadenosine:orthophosphate ribosyltransferase (MNXR4523_i), EC 2.4.2.1, 2.4.2.4
   adenine + 2-deoxy-alpha-D-ribose 1-phosphate(2-) ⇌ 2'-deoxyadenosine + phosphate  (intracellular)
   Genes: Swoo_3422 or Swoo_3546 or Swoo_3884 or MetaCyc_GI2C_3537_MONOMER or MetaCyc_GI2C_3661_MONOMER or MetaCyc_GI2C_4017_MONOMER

38. ATP:deoxyadenosine 5'-phosphotransferase (MNXR1405_i), EC 2.7.1.74, 2.7.1.76
   H(+) + dAMP + ADP ⇌ ATP + 2'-deoxyadenosine  (intracellular)
   Genes: Swoo_1539 or Swoo_1951 or Swoo_1952 or Swoo_2265 or Swoo_3345

39. 2'-Deoxyguanosine 5'-triphosphate:oxydized-thioredoxin 2'-oxidoreductase (MNXR4647_i), EC 1.17.4.2
   thioredoxin + GTP ⇌ thioredoxin disulfide + H2O + dGTP(3-)  (intracellular)
   Genes: Swoo_3049

40. ATP:dGDP phosphotransferase (MNXR55762_i), EC 2.7.4.6
   H(+) + ATP + dGDP ⇌ dGTP(3-) + ADP  (intracellular)
   Genes: Swoo_1783 or Swoo_2541 or MetaCyc_GI2C_1829_MONOMER

41. Deoxyguanosine 5'-triphosphate:DNA deoxynucleotidyltransferase (DNA-directed) (MNXR14583_i), EC 2.7.7.7
   diphosphate(3-) + DNA ⇌ dGTP(3-) + DNA  (intracellular)
   Genes: Swoo_0002 or Swoo_0060 or Swoo_1060 or Swoo_1793 or Swoo_1983 or Swoo_2197 or Swoo_2607 or Swoo_2834 or Swoo_3266 or Swoo_3704

42. dGTP:pyruvate 2-O-phosphotransferase (MNXR59293_i), EC 2.7.1.40
   pyruvate + dGTP(3-) ⇌ H(+) + dGDP + phosphoenolpyruvate  (intracellular)
   Genes: Swoo_2541 or Swoo_1783

43. AMP:diphosphate phospho-D-ribosyltransferase (MNXR54984_i), EC 2.4.2.7, 2.4.2.8
   adenine + 5-phosphoribosyl diphosphate ⇌ diphosphate(3-) + AMP  (intracellular)
   Genes: Swoo_1792 or MetaCyc_GI2C_1838_MONOMER

44. Xanthosine-5'-phosphate:ammonia ligase (AMP-forming) (MNXR2788_i), EC 6.3.4.1, 6.3.5.2
   2 H(+) + diphosphate(3-) + GMP(3-) + AMP ⇌ NH4(+) + 5'-xanthylate(2-) + ATP  (intracellular)
   Genes: Swoo_1560 or MetaCyc_GI2C_1583_MONOMER

45. IMP:NAD+ oxidoreductase (MNXR3100_i), EC 1.1.1.205
   H(+) + NADH(2-) + 5'-xanthylate(2-) ⇌ IMP(2-) + H2O + NAD(+)  (intracellular)
   Genes: Swoo_1559 or MetaCyc_GI2C_1582_MONOMER

46. IMP:diphosphate phospho-D-ribosyltransferase (MNXR55640_i), EC 2.4.2.8
   hypoxanthine + 5-phosphoribosyl diphosphate ⇌ diphosphate(3-) + IMP(2-)  (intracellular)
   Genes: Swoo_3818 or MetaCyc_GI2C_3950_MONOMER

47. Inosine 5'-triphosphate pyrophosphohydrolase (MNXR3904_i), EC 3.6.1.-, 3.6.1.19, 3.6.1.8
   H2O + ITP(3-) ⇌ H(+) + diphosphate(3-) + IMP(2-)  (intracellular)
   Genes: Swoo_3352 or Swoo_1327

48. IMP 1,2-hydrolase (decyclizing) (MNXR3099_i), EC 2.1.2.3, 3.5.4.10
   IMP(2-) + H2O ⇌ 5-formamido-1-(5-phospho-D-ribosyl)imidazole-4-carboxamide(2-)  (intracellular)
   Genes: Swoo_0296 or MetaCyc_GI2C_305_MONOMER

49. 10-Formyltetrahydrofolate:5'-phosphoribosyl-5-amino-4-imidazolecarboxamide formyltransferase (MNXR588_i), EC 2.1.2.3
   10-formyltetrahydrofolate(2-) + 5-amino-1-(5-phospho-D-ribosyl)imidazole-4-carboxamide(2-) ⇌ 5-formamido-1-(5-phospho-D-ribosyl)imidazole-4-carboxamide(2-) + (6S)-5,6,7,8-tetrahydrofolate  (intracellular)
   Genes: Swoo_0296 or Swoo_2745 or Swoo_4339 or MetaCyc_GI2C_305_MONOMER

50. 5-formaminoimidazole-4-carboxamide-1-beta-D-ribofuranosyl 5'-monophosphate synthetase (MNXR589_i), EC 6.3.4.-
   ATP + 5-amino-1-(5-phospho-D-ribosyl)imidazole-4-carboxamide(2-) + formate ⇌ 5-formamido-1-(5-phospho-D-ribosyl)imidazole-4-carboxamide(2-) + ADP + phosphate  (intracellular)
   Genes: Swoo_0296

51. 10-Formyltetrahydrofolate:5'-phosphoribosylglycinamide formyltransferase (MNXR2551_i), EC 2.1.2.2
   H(+) + N(2)-formyl-N(1)-(5-phospho-D-ribosyl)glycinamide(2-) + (6S)-5,6,7,8-tetrahydrofolate ⇌ 10-formyltetrahydrofolate(2-) + N(1)-(5-phospho-D-ribosyl)glycinamide(1-)  (intracellular)
   Genes: Swoo_2745 or Swoo_0296 or Swoo_4339 or MetaCyc_GI2C_2836_MONOMER

52. 5-Phospho-D-ribosylamine:glycine ligase (ADP-forming) (MNXR4421_i), EC 6.3.4.13
   H(+) + N(1)-(5-phospho-D-ribosyl)glycinamide(1-) + ADP + phosphate ⇌ glycine + ATP + 5-phosphonato-D-ribosylaminium(1-)  (intracellular)
   Genes: Swoo_0295 or MetaCyc_GI2C_304_MONOMER

53. 5'-Inosinate phosphoribohydrolase (MNXR56494_i), EC 3.2.2.12
   hypoxanthine + D-ribose 5-phosphate ⇌ IMP(2-) + H2O  (intracellular)
   Genes: Swoo_3818

54. XMP:pyrophosphate phosphoribosyltransferase (MNXR56050_i), EC 2.4.2.22, 2.4.2.8
   9H-xanthine + 5-phosphoribosyl diphosphate ⇌ diphosphate(3-) + 5'-xanthylate(2-)  (intracellular)
   Genes: Swoo_3818

55. GMP:diphosphate 5-phospho-alpha-D-ribosyltransferase (MNXR55611_i), EC 2.4.2.22, 2.4.2.7, 2.4.2.8
   guanine + 5-phosphoribosyl diphosphate ⇌ diphosphate(3-) + GMP(3-)  (intracellular)
   Genes: Swoo_3818 or Swoo_1792 or MetaCyc_GI2C_3950_MONOMER

56. Guanosine 5'-monophosphate phosphohydrolase (MNXR3882_i), EC 3.1.3.1, 3.1.3.2, 3.1.3.25, 3.1.3.31, 3.1.3.5, 3.1.3.6, 3.6.1.11
   guanosine + phosphate ⇌ GMP(3-) + H2O  (intracellular)
   Genes: Swoo_1539 or Swoo_1951 or Swoo_1952 or Swoo_2265 or Swoo_3345 or MetaCyc_GI2C_1998_MONOMER

57. ATP:guanosine 5'-phosphotransferase (MNXR2817_i), EC 2.7.1.73
   H(+) + GMP(3-) + ADP ⇌ ATP + guanosine  (intracellular)
   Genes: Swoo_1799 or MetaCyc_GI2C_1845_MONOMER

58. guanosine:phosphate alpha-D-ribosyltransferase (MNXR4524_i), EC 2.4.2.1, 2.4.2.15
   guanine + alpha-D-ribose 1-phosphate(2-) ⇌ guanosine + phosphate  (intracellular)
   Genes: Swoo_3422 or Swoo_3546 or Swoo_3884

59. GTP diphosphohydrolase (diphosphate-forming) (MNXR3897_i), EC 3.5.4.25, 3.6.1.19, 3.6.1.55, 3.6.1.8, 3.6.1.9
   H2O + GTP ⇌ H(+) + diphosphate(3-) + GMP(3-)  (intracellular)
   Genes: Swoo_3352 or Swoo_1327

60. ATP:sulfate adenylyltransferase (MNXR4764_i), EC 2.7.7.4
   H(+) + ATP + sulfate ⇌ diphosphate(3-) + adenosine 5'-phosphosulfate  (intracellular)
   Genes: Swoo_1686 or Swoo_1687 or MetaCyc_GI2C_1710_MONOMER or MetaCyc_GI2C_1711_MONOMER

61. ATP:adenylylsulfate 3'-phosphotransferase (MNXR513_i), EC 2.7.1.25
   H(+) + 3'-phosphoadenosine-5'-phosphosulfate + ADP ⇌ adenosine 5'-phosphosulfate + ATP  (intracellular)
   Genes: Swoo_1689 or Swoo_4717 or MetaCyc_GI2C_1713_MONOMER

62. XTP pyrophosphohydrolase (MNXR3896_i), EC 3.6.1.-, 3.6.1.19
   H(+) + diphosphate(3-) + 5'-xanthylate(2-) ⇌ XTP(3-) + H2O  (intracellular)
   Genes: Swoo_1327

63. ATP diphosphohydrolase (diphosphate-forming) (MNXR3901_i), EC 3.6.1.8, 6.5.1.1, 6.5.1.3
   H2O + ATP ⇌ H(+) + diphosphate(3-) + AMP  (intracellular)
   Genes: Swoo_3352

64. 2'-Deoxyinosine-5'-triphosphate pyrophosphohydrolase (MNXR55792_i), EC 3.6.1.-, 3.6.1.19
   dITP + H2O ⇌ H(+) + diphosphate(3-) + dIMP  (intracellular)
   Genes: Swoo_1327

65. GTP diphosphate-lyase (cyclizing; 3',5'-cyclic-GMP-forming) (MNXR2843_i), EC 4.6.1.1, 4.6.1.2
   diphosphate(3-) + 3',5'-cyclic GMP(1-) ⇌ GTP  (intracellular)
   Genes: Swoo_0484 or Swoo_1225 or MetaCyc_GI2C_1243_MONOMER

66. 1-(5'-Phosphoribosyl)-5-amino-4-imidazolecarboxamide:pyrophosphate phosphoribosyltransferase (MNXR54985_i), EC 2.4.2.7
   5-phosphoribosyl diphosphate + 5-amino-4-imidazolecarboxyamide ⇌ diphosphate(3-) + 5-amino-1-(5-phospho-D-ribosyl)imidazole-4-carboxamide(2-)  (intracellular)
   Genes: Swoo_1792

67. 1-(5'-Phosphoribosyl)-5-amino-4-(N-succinocarboxamide)-imidazole AMP-lyase (MNXR515_i), EC 4.3.2.2
   (2S)-2-[5-amino-1-(5-O-phosphonato-beta-D-ribosyl)imidazole-4-carboxamido]succinate ⇌ 5-amino-1-(5-phospho-D-ribosyl)imidazole-4-carboxamide(2-) + fumarate(2-)  (intracellular)
   Genes: Swoo_2707 or MetaCyc_GI2C_2789_MONOMER

68. guanosine-3',5'-bis(diphosphate) 3'-diphosphohydrolase (MNXR55843_i), EC 3.1.7.2
   H(+) + guanosine 3',5'-bis(diphosphate) + H2O ⇌ diphosphate(3-) + GDP(2-)  (intracellular)
   Genes: MetaCyc_GI2C_4733_MONOMER

69. ATP:GDP phosphotransferase (MNXR55757_i), EC 2.7.4.6, 2.7.4.8
   H(+) + GTP + ADP ⇌ ATP + GDP(2-)  (intracellular)
   Genes: Swoo_1783 or Swoo_2541 or MetaCyc_GI2C_1829_MONOMER

70. GTP phosphohydrolase (MNXR55786_i), EC 3.6.1.15, 3.6.1.3, 3.6.1.5, 3.6.5.-, 3.6.5.1, 3.6.5.2, 3.6.5.3, 3.6.5.4, 3.6.5.5, 3.6.5.6, 3.6.5.n1
   H(+) + H2O + GTP ⇌ H(+) + GDP(2-) + phosphate  (intracellular)
   Genes: MetaCyc_GI2C_1023_MONOMER

71. Xanthosine 5'-phosphate phosphohydrolase (MNXR3872_i), EC 3.1.3.5
   H2O + 5'-xanthylate(2-) ⇌ xanthosine + phosphate  (intracellular)
   Genes: Swoo_1539 or Swoo_1951 or Swoo_1952 or Swoo_2265 or Swoo_3345 or MetaCyc_GI2C_1998_MONOMER

72. Xanthosine:orthophosphate ribosyltransferase (MNXR4528_i), EC 2.4.2.-, 2.4.2.1
   9H-xanthine + alpha-D-ribose 1-phosphate(2-) ⇌ xanthosine + phosphate  (intracellular)
   Genes: Swoo_3422 or Swoo_3546 or Swoo_3884 or MetaCyc_GI2C_3537_MONOMER or MetaCyc_GI2C_3661_MONOMER or MetaCyc_GI2C_4017_MONOMER

73. hypoxanthine:NAD+ oxidoreductase (MNXR3054_i), EC 1.1.1.204, 1.17.1.4
   H2O + hypoxanthine + NAD(+) ⇌ H(+) + NADH(2-) + 9H-xanthine  (intracellular)

74. inosine:phosphate alpha-D-ribosyltransferase (MNXR4526_i), EC 2.4.2.1, 2.4.2.15, 2.4.2.44
   hypoxanthine + alpha-D-ribose 1-phosphate(2-) ⇌ inosine + phosphate  (intracellular)
   Genes: Swoo_3422 or Swoo_3546 or Swoo_3884 or MetaCyc_GI2C_3537_MONOMER or MetaCyc_GI2C_3661_MONOMER or MetaCyc_GI2C_4017_MONOMER

75. ATP:D-ribose-5-phosphate diphosphotransferase (MNXR55861_i), EC 2.7.6.1
   H(+) + AMP + 5-phosphoribosyl diphosphate ⇌ ATP + D-ribose 5-phosphate  (intracellular)
   Genes: Swoo_3689 or MetaCyc_GI2C_3806_MONOMER

76. D-Ribose 1,5-phosphomutase (MNXR55844_i), EC 5.4.2.2, 5.4.2.7
   alpha-D-ribose 1-phosphate(2-) ⇌ D-ribose 5-phosphate  (intracellular)
   Genes: Swoo_3547 or Swoo_2275 or MetaCyc_GI2C_3662_MONOMER

77. ADP-ribose ribophosphohydrolase (MNXR54983_i), EC 3.6.1.-, 3.6.1.13, 3.6.1.21, 3.6.1.53
   H2O + ADP-D-ribose ⇌ 2 H(+) + AMP + D-ribose 5-phosphate  (intracellular)
   Genes: Swoo_4194 or Swoo_4718 or MetaCyc_GI2C_4879_MONOMER or MetaCyc_GI2C_4333_MONOMER

78. 1-(5-Phosphoribosyl)-5-amino-4-carboxyimidazole:L-aspartate ligase (ADP-forming) (MNXR4425_i), EC 6.3.2.6
   H(+) + (2S)-2-[5-amino-1-(5-O-phosphonato-beta-D-ribosyl)imidazole-4-carboxamido]succinate + ADP + phosphate ⇌ ATP + L-aspartate(1-) + 5-amino-1-(5-phosphonato-D-ribosyl)imidazole-4-carboxylate  (intracellular)
   Genes: Swoo_2078 or MetaCyc_GI2C_2124_MONOMER

79. 5-carboxyamino-1-(5-phospho-D-ribosyl)imidazole carboxymutase (MNXR591_i), EC 5.4.99.18
   5-amino-1-(5-phosphonato-D-ribosyl)imidazole-4-carboxylate ⇌ 5-carboxylatoamino-1-(5-O-phosphonato-D-ribosyl)imidazole(3-)  (intracellular)
   Genes: Swoo_3321 or MetaCyc_GI2C_3425_MONOMER

80. ATP:ADP phosphatransferase (MNXR883_i), EC 2.4.2.12, 2.7.4.6, 3.6.4.10
   ATP + ADP ⇌ ATP + ADP  (intracellular)
   Genes: Swoo_1783 or Swoo_2541

81. ATP:AMP phosphotransferase (MNXR479_i), EC 2.7.4.3
   AMP + ATP ⇌ 2 ADP  (intracellular)
   Genes: Swoo_1798 or MetaCyc_GI2C_2022_MONOMER

82. ATP:IDP phosphotransferase (MNXR55766_i), EC 2.7.4.6
   H(+) + ATP + IDP ⇌ ITP(3-) + ADP  (intracellular)
   Genes: Swoo_1783

83. guanosine 3'-diphosphate 5'-triphosphate 5'-phosphohydrolase (MNXR55609_i), EC 3.6.1.11, 3.6.1.40
   2 H(+) + guanosine 3',5'-bis(diphosphate) + phosphate ⇌ H(+) + guanosine 3'-diphosphate 5'-triphosphate + H2O  (intracellular)
   Genes: Swoo_0515 or MetaCyc_GI2C_532_MONOMER

84. ATP:GTP 3'-diphosphotransferase (MNXR55610_i), EC 2.7.6.5
   H(+) + AMP + guanosine 3'-diphosphate 5'-triphosphate ⇌ ATP + GTP  (intracellular)
   Genes: Swoo_3353 or Swoo_4583 or MetaCyc_GI2C_3468_MONOMER or MetaCyc_GI2C_4733_MONOMER

85. P1,P4-bis(5'-adenosyl)-tetraphosphate nucleotidebisphosphohydrolase (MNXR734_i), EC 3.6.1.41
   2 H(+) + 2 ADP ⇌ P(1),P(4)-bis(5'-adenosyl) tetraphosphate(4-) + H2O  (intracellular)
   Genes: Swoo_1012 or MetaCyc_GI2C_1029_MONOMER

86. 2',3'-Cyclic GMP 3'-nucleotidohydrolase (MNXR37_i), EC 3.1.4.16
   H2O + 2',3'-cyclic GMP ⇌ H(+) + 3'-GMP  (intracellular)
   Genes: Swoo_1926

87. 2',3'-Cyclic AMP 3'-nucleotidohydrolase (MNXR36_i), EC 3.1.4.16
   H2O + 2',3'-cyclic AMP ⇌ H(+) + 3'-AMP  (intracellular)
   Genes: Swoo_1926

88. ATP phosphohydrolase (MNXR892_i), EC 3.6.3.6
   H2O + ATP ⇌ H(+) + ADP + phosphate  (intracellular)
   Genes: Swoo_3352 or MetaCyc_GI2C_3685_MONOMER or MetaCyc_GI2C_870_MONOMER or MetaCyc_GI2C_2705_MONOMER or MetaCyc_GI2C_3126_MONOMER

89. ATP:dIDP phosphotransferase (MNXR55758_i), EC 2.7.4.6
   dIDP + ATP ⇌ dITP + ADP  (intracellular)
   Genes: Swoo_1783

90. ATP:adenosine 5'-phosphotransferase (MNXR486_i), EC 2.7.1.20, 2.7.1.74
   H(+) + AMP + ADP ⇌ adenosine + ATP  (intracellular)
   Genes: Swoo_1539 or Swoo_1951 or Swoo_1952 or Swoo_2265 or Swoo_3345

91. Adenosine 5'-monophosphate phosphohydrolase (MNXR3880_i), EC 3.1.3.1, 3.1.3.2, 3.1.3.31, 3.1.3.5, 3.1.3.6, 3.6.1.11, 3.6.1.5, 3.6.1.9
   adenosine + phosphate ⇌ AMP + H2O  (intracellular)
   Genes: Swoo_1539 or Swoo_1951 or Swoo_1952 or Swoo_2265 or Swoo_3345 or MetaCyc_GI2C_1998_MONOMER

92. Adenosine:phosphate alpha-D-ribosyltransferase (MNXR4522_i), EC 2.4.2.1, 2.4.2.28
   adenosine + phosphate ⇌ adenine + alpha-D-ribose 1-phosphate(2-)  (intracellular)
   Genes: Swoo_3422 or Swoo_3546 or Swoo_3884 or MetaCyc_GI2C_3537_MONOMER or MetaCyc_GI2C_3661_MONOMER or MetaCyc_GI2C_4017_MONOMER

93. Adenosine ribohydrolase (MNXR56080_i), EC 3.2.2.1, 3.2.2.7, 3.2.2.8
   H2O + adenosine ⇌ adenine + beta-D-ribose  (intracellular)
   Genes: Swoo_3422 or Swoo_3546 or Swoo_3884

94. nucleoside-triphosphate:AMP phosphotransferase (MNXR8306_i), EC 2.7.4.10
   H(+) + ribonucleoside diphosphate + ADP ⇌ AMP + ribonucleoside triphosphate  (intracellular)
   Genes: MetaCyc_GI2C_1844_MONOMER

Genes: Swoo_2541, Swoo_1783, Swoo_2715, MetaCyc_GI2C_2608_MONOMER, Swoo_3689, MetaCyc_GI2C_3806_MONOMER, Swoo_3547, Swoo_2275, MetaCyc_GI2C_3662_MONOMER, Swoo_2302, Swoo_2303, Swoo_2980, MetaCyc_GI2C_3078_MONOMER, Swoo_0295, MetaCyc_GI2C_304_MONOMER, Swoo_2745, Swoo_0296, Swoo_4339, MetaCyc_GI2C_2836_MONOMER, Swoo_2744, MetaCyc_GI2C_2835_MONOMER, MetaCyc_GI2C_305_MONOMER, Swoo_2707, MetaCyc_GI2C_2789_MONOMER, Swoo_2078, MetaCyc_GI2C_2124_MONOMER, Swoo_3556, Swoo_0484, Swoo_1225, MetaCyc_GI2C_735_MONOMER, MetaCyc_GI2C_1243_MONOMER, MetaCyc_GI2C_501_MONOMER, Swoo_4582, Swoo_4665, Swoo_4696, Swoo_4697, Swoo_3049, Swoo_0002, Swoo_0060, Swoo_1060, Swoo_1793, Swoo_1983, Swoo_2197, Swoo_2607, Swoo_2834, Swoo_3266, Swoo_3704, MetaCyc_GI2C_1829_MONOMER, MetaCyc_GI2C_2356_MONOMER, MetaCyc_GI2C_2357_MONOMER, Swoo_1798, MetaCyc_GI2C_2022_MONOMER, Swoo_4219, MetaCyc_GI2C_4358_MONOMER, Swoo_1539, Swoo_1951, Swoo_1952, Swoo_2265, Swoo_3345, MetaCyc_GI2C_1998_MONOMER, Swoo_1792, MetaCyc_GI2C_1838_MONOMER, Swoo_1121, MetaCyc_GI2C_1138_MONOMER, MetaCyc_GI2C_3832_MONOMER, Swoo_3422, Swoo_3546, Swoo_3884, MetaCyc_GI2C_3537_MONOMER, MetaCyc_GI2C_3661_MONOMER, MetaCyc_GI2C_4017_MONOMER, Swoo_1799, MetaCyc_GI2C_1845_MONOMER, Swoo_1559, MetaCyc_GI2C_1582_MONOMER, Swoo_1560, MetaCyc_GI2C_1583_MONOMER, MetaCyc_GI2C_2150_MONOMER, MetaCyc_GI2C_2683_MONOMER, Swoo_3818, MetaCyc_GI2C_3950_MONOMER, Swoo_4581, MetaCyc_GI2C_4731_MONOMER, Swoo_0515, MetaCyc_GI2C_532_MONOMER, Swoo_3353, Swoo_4583, MetaCyc_GI2C_3468_MONOMER, MetaCyc_GI2C_4733_MONOMER, Swoo_1012, MetaCyc_GI2C_1029_MONOMER, Swoo_1686, Swoo_1687, MetaCyc_GI2C_1710_MONOMER, MetaCyc_GI2C_1711_MONOMER, Swoo_1689, Swoo_4717, MetaCyc_GI2C_1713_MONOMER, Swoo_1564, MetaCyc_GI2C_1587_MONOMER, Swoo_3352, Swoo_1327, Swoo_1926, Swoo_2264, MetaCyc_GI2C_3685_MONOMER, MetaCyc_GI2C_870_MONOMER, MetaCyc_GI2C_2705_MONOMER, MetaCyc_GI2C_3126_MONOMER, Swoo_4194, Swoo_4718, MetaCyc_GI2C_4879_MONOMER, MetaCyc_GI2C_4333_MONOMER, Swoo_3322, MetaCyc_GI2C_3426_MONOMER, Swoo_3321, MetaCyc_GI2C_3425_MONOMER, MetaCyc_GI2C_1023_MONOMER, MetaCyc_GI2C_1844_MONOMER